Reactions with no subsystem in an organism or community that the file does not name (part 6 of 9)
Subsystem of agita_genomic (mishakula-group/Dechloromonas_agitata_GSM), a genome-scale metabolic model of an organism or community that the file does not name. It holds 69 reactions and 47 genes.

- 0.0839 album_rxn00062_album_c lower bound => Final Fraction Reaction Metabolite + 10 album_rxn02201_album_c upper bound + 10 album_rxn00351_album_c upper bound + 10 album_rxn00836_album_c upper bound + 10 album_rxn00390_album_c lower bound + 10 album_rxn00390_album_c upper bound + 10 album_rxn08180_album_c upper bound + 10 album_rxn00062_album_c upper bound + 10 album_rxn00423_album_c upper bound + 10 album_rxn00364_album_c upper bound + 10 album_rxn03408_album_c lower bound + 10 album_rxn03408_album_c upper bound + 10 album_rxn05250_album_c upper bound + 10 album_rxn00646_album_c upper bound + 10 album_rxn05440_album_c upper bound + 10 album_rxn01673_album_c upper bound + 10 album_rxn05625_album_c lower bound + 10 album_rxn05625_album_c upper bound + 10 album_rxn02360_album_c lower bound + 10 album_rxn02360_album_c upper bound + 10 album_rxn02342_album_c lower bound + 10 album_rxn02342_album_c upper bound + 10 album_rxn10311_album_c lower bound + 10 album_rxn10311_album_c upper bound + 10 album_rxn00973_album_c lower bound + 10 album_rxn00973_album_c upper bound + 10 album_rxn02000_album_c lower bound + 10 album_rxn02000_album_c upper bound + 10 album_rxn03239_album_c lower bound + 10 album_rxn03239_album_c upper bound + 10 album_rxn03120_album_c lower bound + 10 album_rxn03120_album_c upper bound + 10 album_rxn11962_album_c lower bound + 10 album_rxn11962_album_c upper bound + 10 album_rxn05063_album_c upper bound + 10 album_rxn05457_album_c lower bound + 10 album_rxn05457_album_c upper bound + 10 album_rxn04271_album_c lower bound + 10 album_rxn04271_album_c upper bound + 10 album_rxn13783_album_c upper bound + 10 album_rxn10118_album_c upper bound + 10 album_rxn05392_album_c upper bound + 10 album_rxn12008_album_c upper bound + 10 album_rxn04070_album_c upper bound + 10 album_rxn00199_album_c upper bound + 10 album_rxn10231_album_c upper bound + 10 album_rxn10270_album_c upper bound + 10 album_rxn12637_album_c lower bound + 10 album_rxn12637_album_c upper bound + 10 album_rxn03046_album_c upper bound + 10 album_rxn09240_album_c upper bound + 10 album_rxn01219_album_c upper bound + 10 album_rxn00519_album_c lower bound + 10 album_rxn00519_album_c upper bound + 10 album_rxn00258_album_c lower bound + 10 album_rxn00258_album_c upper bound + 10 album_rxn00800_album_c lower bound + 10 album_rxn00800_album_c upper bound + 10 album_rxn09177_album_c upper bound + 10 album_rxn00211_album_c lower bound + 10 album_rxn00211_album_c upper bound + 10 album_rxn00179_album_c upper bound + 10 album_rxn02945_album_c upper bound + 10 album_rxn01210_album_c upper bound + 10 album_rxn00730_album_c lower bound + 10 album_rxn00730_album_c upper bound + 10 album_rxn00192_album_c upper bound + 10 album_rxn01218_album_c upper bound + 10 album_rxn05367_album_c upper bound + 10 album_rxn08807_album_c lower bound + 10 album_rxn08807_album_c upper bound + 10 album_rxn10344_album_c upper bound + 10 album_rxn01547_album_c lower bound + 10 album_rxn01547_album_c upper bound + 10 album_rxn02320_album_c lower bound + 10 album_rxn02320_album_c upper bound + 10 album_rxn03384_album_c lower bound + 10 album_rxn03384_album_c upper bound + 10 album_rxn06488_album_c lower bound + 10 album_rxn06488_album_c upper bound + 10 album_rxn02504_album_c lower bound + 10 album_rxn02504_album_c upper bound + 10 album_rxn04996_album_c upper bound + 10 album_rxn00262_album_c upper bound + 10 album_rxn05404_album_c upper bound + 10 album_rxn02796_album_c lower bound + 10 album_rxn02796_album_c upper bound + 10 album_rxn10262_album_c lower bound + 10 album_rxn10262_album_c upper bound + 10 album_rxn10126_album_c upper bound + 10 album_rxn10209_album_c upper bound + 10 album_rxn08084_album_c upper bound + 10 album_rxn10225_album_c lower bound + 10 album_rxn10225_album_c upper bound + 10 album_rxn03463_album_c lower bound + 10 album_rxn03463_album_c upper bound + 10 album_rxn01486_album_c upper bound + 10 album_rxn00898_album_c upper bound + 10 album_rxn05444_album_c upper bound + 10 album_rxn10205_album_c upper bound + 10 album_rxn05040_album_c upper bound + 10 album_rxn05400_album_c upper bound + 10 album_rxn01636_album_c lower bound + 10 album_rxn01636_album_c upper bound + 10 album_rxn02090_album_c lower bound + 10 album_rxn02090_album_c upper bound + 10 album_rxn08556_album_c upper bound + 10 album_rxn02988_album_c upper bound + 10 album_rxn04792_album_c lower bound + 10 album_rxn04792_album_c upper bound + 10 album_rxn00165_album_c upper bound + 10 album_rxn10228_album_c upper bound + 10 album_rxn01117_album_c lower bound + 10 album_rxn01117_album_c upper bound + 10 album_rxn05542_album_c upper bound + 10 album_rxn00539_album_c upper bound + 10 album_rxn11726_album_c lower bound + 10 album_rxn11726_album_c upper bound + 10 album_rxn00678_album_c lower bound + 10 album_rxn00678_album_c upper bound + 10 album_rxn00001_album_c upper bound + 10 album_rxn01331_album_c upper bound + 10 album_rxn05545_album_c upper bound + 10 album_rxn11268_album_c upper bound + 10 album_rxn00710_album_c upper bound + 10 album_rxn02305_album_c lower bound + 10 album_rxn02305_album_c upper bound + 10 album_rxn00470_album_c upper bound + 10 album_rxn08817_album_c lower bound + 10 album_rxn08817_album_c upper bound + 10 album_rxn00910_album_c lower bound + 10 album_rxn00910_album_c upper bound + 10 album_rxn11944_album_c upper bound + 10 album_rxn08296_album_c upper bound + 10 album_rxn05541_album_c upper bound + 10 album_rxn00717_album_c upper bound + 10 album_rxn08710_album_c lower bound + 10 album_rxn08710_album_c upper bound + 10 album_rxn10254_album_c upper bound + 10 album_rxn05459_album_c lower bound + 10 album_rxn05459_album_c upper bound + 10 album_rxn05453_album_c lower bound + 10 album_rxn05453_album_c upper bound + 10 album_rxn01682_album_c lower bound + 10 album_rxn01682_album_c upper bound + 10 album_rxn08796_album_c lower bound + 10 album_rxn08796_album_c upper bound + 10 album_R00294_album_c upper bound + 10 album_rxn03181_album_c upper bound + 10 album_rxn02331_album_c upper bound + 10 album_rxn06493_album_c lower bound + 10 album_rxn06493_album_c upper bound + 10 album_rxn10214_album_c upper bound + 10 album_rxn12846_album_c lower bound + 10 album_rxn12846_album_c upper bound + 10 album_rxn00337_album_c upper bound + 10 album_rxn08308_album_c lower bound + 10 album_rxn08308_album_c upper bound + 10 album_rxn00152_album_c upper bound + 10 album_rxn08823_album_c lower bound + 10 album_rxn08823_album_c upper bound + 10 album_rxn05031_album_c upper bound + 10 album_rxn05434_album_c upper bound + 10 album_rxn00140_album_c lower bound + 10 album_rxn00140_album_c upper bound + 10 album_rxn05346_album_c upper bound + 10 album_rxn07680_album_c lower bound + 10 album_rxn07680_album_c upper bound + 10 album_rxn03248_album_c lower bound + 10 album_rxn03248_album_c upper bound + 10 album_rxn08127_album_c lower bound + 10 album_rxn08127_album_c upper bound + 10 album_rxn05516_album_c upper bound + 10 album_rxn05142_album_c lower bound + 10 album_rxn05142_album_c upper bound + 10 album_rxn05733_album_c upper bound + 10 album_rxn09206_album_c upper bound + 10 album_rxn01134_album_c lower bound + 10 album_rxn01134_album_c upper bound + 10 album_rxn02376_album_c lower bound + 10 album_rxn02376_album_c upper bound + 10 album_rxn10147_album_c upper bound + 10 album_rxn09209_album_c upper bound + 10 album_rxn12512_album_c upper bound + 10 album_rxn08669_album_c upper bound + 10 album_rxn00902_album_c upper bound + 10 album_rxn06672_album_c upper bound + 10 album_rxn02961_album_c lower bound + 10 album_rxn02961_album_c upper bound + 10 album_rxn03872_album_c lower bound + 10 album_rxn03872_album_c upper bound + 10 album_rxn00649_album_c upper bound + 10 album_rxn01739_album_c upper bound + 10 album_rxn02400_album_c upper bound + 10 album_rxn01268_album_c upper bound + 10 album_rxn00361_album_c upper bound + 10 album_rxn01974_album_c lower bound + 10 album_rxn01974_album_c upper bound + 10 album_rxn00242_album_c upper bound + 10 album_rxn12641_album_c lower bound + 10 album_rxn12641_album_c upper bound + 10 album_rxn00568_album_c upper bound + 10 album_rxn08971_album_c upper bound + 10 album_rxn05104_album_c upper bound + 10 album_rxn01635_album_c upper bound + 10 album_rxn03015_album_c lower bound + 10 album_rxn03015_album_c upper bound + 10 album_rxn08471_album_c upper bound + 10 album_rxn03057_album_c lower bound + 10 album_rxn03057_album_c upper bound + 10 album_rxn03887_album_c upper bound + 10 album_rxn00060_album_c upper bound + 10 album_rxn00225_album_c lower bound + 10 album_rxn00225_album_c upper bound + 10 album_rxn05350_album_c upper bound + 10 album_rxn02046_album_c upper bound + 10 album_rxn09198_album_c lower bound + 10 album_rxn09198_album_c upper bound + 10 album_rxn08838_album_c lower bound + 10 album_rxn08838_album_c upper bound + 10 album_rxn05064_album_c lower bound + 10 album_rxn05064_album_c upper bound + 10 album_rxn00148_album_c upper bound + 10 album_rxn01102_album_c upper bound + 10 album_rxn05358_album_c lower bound + 10 album_rxn05358_album_c upper bound + 10 album_rxn00100_album_c upper bound + 10 album_rxn00789_album_c upper bound + 10 album_rxn02374_album_c upper bound + 10 album_rxn03436_album_c lower bound + 10 album_rxn03436_album_c upper bound + 10 album_rxn05437_album_c upper bound + 10 album_rxn08976_album_c upper bound + 10 album_rxn00781_album_c lower bound + 10 album_rxn00781_album_c upper bound + 10 album_rxn05319_album_c upper bound + 10 album_rxn00881_album_c upper bound + 10 album_rxn05408_album_c lower bound + 10 album_rxn05408_album_c upper bound + 10 album_rxn00292_album_c upper bound + 10 album_rxn08336_album_c upper bound + 10 album_rxn05293_album_c upper bound + 10 album_rxn05401_album_c lower bound + 10 album_rxn05401_album_c upper bound + 10 album_rxn02264_album_c lower bound + 10 album_rxn02264_album_c upper bound + 10 album_rxn03185_album_c lower bound + 10 album_rxn03185_album_c upper bound + 10 album_rxn09202_album_c lower bound + 10 album_rxn09202_album_c upper bound + 10 album_rxn07177_album_c lower bound + 10 album_rxn07177_album_c upper bound + 10 album_rxn01451_album_c lower bound + 10 album_rxn01451_album_c upper bound + 10 album_rxn02687_album_c lower bound + 10 album_rxn02687_album_c upper bound + 10 album_rxn03903_album_c lower bound + 10 album_rxn03903_album_c upper bound + 10 album_rxn00097_album_c lower bound + 10 album_rxn00097_album_c upper bound + 10 album_rxn02212_album_c upper bound + 10 album_rxn00695_album_c upper bound + 10 album_rxn07670_album_c lower bound + 10 album_rxn07670_album_c upper bound + 10 album_rxn05116_album_c upper bound + 10 album_rxn05324_album_c upper bound + 10 album_rxn10481_album_c upper bound + 10 album_rxn03535_album_c upper bound + 10 album_rxn00655_album_c lower bound + 10 album_rxn00655_album_c upper bound + 10 album_rxn00692_album_c lower bound + 10 album_rxn00692_album_c upper bound + 10 album_rxn00802_album_c lower bound + 10 album_rxn00802_album_c upper bound + 10 album_rxn02160_album_c upper bound + 10 album_rxn08802_album_c lower bound + 10 album_rxn08802_album_c upper bound + 10 album_rxn10230_album_c upper bound + 10 album_rxn05413_album_c upper bound + 10 album_rxn00913_album_c upper bound + 10 album_rxn01997_album_c upper bound + 10 album_rxn08809_album_c lower bound + 10 album_rxn08809_album_c upper bound + 10 album_rxn06194_album_c lower bound + 10 album_rxn06194_album_c upper bound + 10 album_rxn03958_album_c lower bound + 10 album_rxn03958_album_c upper bound + 10 album_rxn00259_album_c lower bound + 10 album_rxn00259_album_c upper bound + 10 album_rxn00345_album_c lower bound + 10 album_rxn00345_album_c upper bound + 10 album_rxn00178_album_c lower bound + 10 album_rxn00178_album_c upper bound + 10 album_rxn01362_album_c upper bound + 10 album_rxn03174_album_c upper bound + 10 album_rxn10125_album_c lower bound + 10 album_rxn10125_album_c upper bound + 10 album_rxn05161_album_c upper bound + 10 album_rxn00549_album_c upper bound + 10 album_rxn03951_album_c lower bound + 10 album_rxn03951_album_c upper bound + 10 album_rxn02938_album_c upper bound + 10 album_rxn07875_album_c lower bound + 10 album_rxn07875_album_c upper bound + 10 album_rxn01022_album_c lower bound + 10 album_rxn01022_album_c upper bound + 10 album_rxn05418_album_c lower bound + 10 album_rxn05418_album_c upper bound + 10 album_rxn00506_album_c upper bound + 10 album_rxn11723_album_c lower bound + 10 album_rxn11723_album_c upper bound + 10 album_rxn10060_album_c lower bound + 10 album_rxn10060_album_c upper bound + 10 album_rxn02933_album_c lower bound + 10 album_rxn02933_album_c upper bound + 10 album_rxn00727_album_c upper bound + 10 album_rxn10307_album_c lower bound + 10 album_rxn10307_album_c upper bound + 10 album_rxn12638_album_c upper bound + 10 album_rxn02268_album_c lower bound + 10 album_rxn02268_album_c upper bound + 10 album_rxn05127_album_c upper bound + 10 album_rxn09105_album_c upper bound + 10 album_rxn00305_album_c upper bound + 10 album_rxn01445_album_c upper bound + 10 album_rxn05248_album_c upper bound + 10 album_rxn00612_album_c lower bound + 10 album_rxn00612_album_c upper bound + 10 album_rxn05539_album_c upper bound + 10 album_rxn08841_album_c lower bound + 10 album_rxn08841_album_c upper bound + 10 album_rxn05461_album_c lower bound + 10 album_rxn05461_album_c upper bound + 10 album_rxn07312_album_c lower bound + 10 album_rxn07312_album_c upper bound + 10 album_rxn02159_album_c lower bound + 10 album_rxn02159_album_c upper bound + 10 album_rxn08083_album_c upper bound + 10 album_rxn10222_album_c lower bound + 10 album_rxn10222_album_c upper bound + 10 album_rxn00269_album_c upper bound + 10 album_rxn10263_album_c lower bound + 10 album_rxn10263_album_c upper bound + 10 album_rxn02791_album_c lower bound + 10 album_rxn02791_album_c upper bound + 10 album_rxn05466_album_c lower bound + 10 album_rxn05466_album_c upper bound + 10 album_rxn08814_album_c lower bound + 10 album_rxn08814_album_c upper bound + 10 album_rxn00917_album_c upper bound + 10 album_rxn08845_album_c lower bound + 10 album_rxn08845_album_c upper bound + 10 album_rxn00300_album_c upper bound + 10 album_rxn02380_album_c lower bound + 10 album_rxn02380_album_c upper bound + 10 album_rxn02026_album_c lower bound + 10 album_rxn02026_album_c upper bound + 10 album_rxn08792_album_c upper bound + 10 album_rxn05417_album_c upper bound + 10 album_rxn08799_album_c lower bound + 10 album_rxn08799_album_c upper bound + 10 album_rxn05585_album_c upper bound + 10 album_rxn01157_album_c lower bound + 10 album_rxn01157_album_c upper bound + 10 album_rxn05957_album_c upper bound + 10 album_rxn05938_album_c lower bound + 10 album_rxn05938_album_c upper bound + 10 album_rxn03419_album_c lower bound + 10 album_rxn03419_album_c upper bound + 10 album_rxn08551_album_c upper bound + 10 album_rxn10256_album_c upper bound + 10 album_rxn00758_album_c upper bound + 10 album_rxn02975_album_c lower bound + 10 album_rxn02975_album_c upper bound + 10 album_rxn05555_album_c upper bound + 10 album_rxn10314_album_c lower bound + 10 album_rxn10314_album_c upper bound + 10 album_rxn09111_album_c lower bound + 10 album_rxn09111_album_c upper bound + 10 album_rxn06078_album_c upper bound + 10 album_rxn00471_album_c upper bound + 10 album_rxn03848_album_c lower bound + 10 album_rxn03848_album_c upper bound + 10 album_rxn05348_album_c upper bound + 10 album_rxn05435_album_c upper bound + 10 album_rxn00798_album_c lower bound + 10 album_rxn00798_album_c upper bound + 10 album_rxn11946_album_c lower bound + 10 album_rxn11946_album_c upper bound + 10 album_rxn05458_album_c lower bound + 10 album_rxn05458_album_c upper bound + 10 album_rxn10213_album_c upper bound + 10 album_rxn05229_album_c upper bound + 10 album_rxn08300_album_c upper bound + 10 album_rxn02404_album_c upper bound + 10 album_rxn08297_album_c upper bound + 10 album_rxn00012_album_c lower bound + 10 album_rxn00012_album_c upper bound + 10 album_rxn10067_album_c upper bound + 10 album_rxn01280_album_c lower bound + 10 album_rxn01280_album_c upper bound + 10 album_rxn07721_album_c lower bound + 10 album_rxn07721_album_c upper bound + 10 album_rxn05450_album_c upper bound + 10 album_rxn12847_album_c lower bound + 10 album_rxn12847_album_c upper bound + 10 album_rxn05410_album_c lower bound + 10 album_rxn05410_album_c upper bound + 10 album_rxn05443_album_c upper bound + 10 album_rxn09320_album_c upper bound + 10 album_rxn09114_album_c lower bound + 10 album_rxn09114_album_c upper bound + 10 album_rxn05535_album_c upper bound + 10 album_rxn09188_album_c lower bound + 10 album_rxn09188_album_c upper bound + 10 album_rxn03974_album_c upper bound + 10 album_rxn08822_album_c lower bound + 10 album_rxn08822_album_c upper bound + 10 album_rxn10208_album_c upper bound + 10 album_rxn05345_album_c upper bound + 10 album_rxn04068_album_c lower bound + 10 album_rxn04068_album_c upper bound + 10 album_rxn05422_album_c lower bound + 10 album_rxn05422_album_c upper bound + 10 album_rxn03891_album_c upper bound + 10 album_rxn01465_album_c lower bound + 10 album_rxn01465_album_c upper bound + 10 album_rxn03052_album_c lower bound + 10 album_rxn03052_album_c upper bound + 10 album_rxn10204_album_c upper bound + 10 album_rxn09997_album_c lower bound + 10 album_rxn09997_album_c upper bound + 10 album_rxn05145_album_c upper bound + 10 album_rxn01872_album_c lower bound + 10 album_rxn01872_album_c upper bound + 10 album_rxn01301_album_c lower bound + 10 album_rxn01301_album_c upper bound + 10 album_rxn01643_album_c upper bound + 10 album_rxn04457_album_c upper bound + 10 album_rxn00248_album_c lower bound + 10 album_rxn00248_album_c upper bound + 10 album_rxn00295_album_c lower bound + 10 album_rxn00295_album_c upper bound + 10 album_rxn00499_album_c lower bound + 10 album_rxn00499_album_c upper bound + 10 album_rxn08844_album_c lower bound + 10 album_rxn08844_album_c upper bound + 10 album_rxn05385_album_c lower bound + 10 album_rxn05385_album_c upper bound + 10 album_rxn00707_album_c lower bound + 10 album_rxn00707_album_c upper bound + 10 album_rxn06937_album_c upper bound + 10 album_rxn01637_album_c lower bound + 10 album_rxn01637_album_c upper bound + 10 album_rxn03095_album_c lower bound + 10 album_rxn03095_album_c upper bound + 10 album_rxn00708_album_c upper bound + 10 album_rxn03762_album_c lower bound + 10 album_rxn03762_album_c upper bound + 10 album_rxn01269_album_c upper bound + 10 album_rxn00392_album_c lower bound + 10 album_rxn00392_album_c upper bound + 10 album_rxn00747_album_c lower bound + 10 album_rxn00747_album_c upper bound + 10 album_rxn01334_album_c lower bound + 10 album_rxn01334_album_c upper bound + 10 album_rxn10113_album_c upper bound + 10 album_rxn03406_album_c upper bound + 10 album_rxn00029_album_c upper bound + 10 album_rxn06673_album_c upper bound + 10 album_rxn07734_album_c lower bound + 10 album_rxn07734_album_c upper bound + 10 album_rxn12646_album_c lower bound + 10 album_rxn12646_album_c upper bound + 10 album_rxn06777_album_c lower bound + 10 album_rxn06777_album_c upper bound + 10 album_rxn05256_album_c upper bound + 10 album_rxn05448_album_c upper bound + 10 album_rxn05446_album_c upper bound + 10 album_rxn02175_album_c lower bound + 10 album_rxn02175_album_c upper bound + 10 album_rxn03014_album_c lower bound + 10 album_rxn03014_album_c upper bound + 10 album_rxn02835_album_c lower bound + 10 album_rxn02835_album_c upper bound + 10 album_rxn03884_album_c lower bound + 10 album_rxn03884_album_c upper bound + 10 album_rxn01675_album_c lower bound + 10 album_rxn01675_album_c upper bound + 10 album_rxn08839_album_c lower bound + 10 album_rxn08839_album_c upper bound + 10 album_rxn03289_album_c lower bound + 10 album_rxn03289_album_c upper bound + 10 album_rxn03536_album_c upper bound + 10 album_rxn01575_album_c lower bound + 10 album_rxn01575_album_c upper bound + 10 album_rxn05150_album_c upper bound + 10 album_rxn02009_album_c upper bound + 10 album_rxn05359_album_c upper bound + 10 album_rxn06098_album_c lower bound + 10 album_rxn06098_album_c upper bound + 10 album_rxn00555_album_c lower bound + 10 album_rxn00555_album_c upper bound + 10 album_rxn03282_album_c lower bound + 10 album_rxn03282_album_c upper bound + 10 album_rxn03435_album_c lower bound + 10 album_rxn03435_album_c upper bound + 10 album_rxn03080_album_c lower bound + 10 album_rxn03080_album_c upper bound + 10 album_rxn10237_album_c lower bound + 10 album_rxn10237_album_c upper bound + 10 album_rxn01044_album_c lower bound + 10 album_rxn01044_album_c upper bound + 10 album_rxn12644_album_c lower bound + 10 album_rxn12644_album_c upper bound + 10 album_rxn00147_album_c upper bound + 10 album_rxn00849_album_c lower bound + 10 album_rxn00849_album_c upper bound + 10 album_rxn08843_album_c lower bound + 10 album_rxn08843_album_c upper bound + 10 album_rxn04723_album_c lower bound + 10 album_rxn04723_album_c upper bound + 10 album_rxn00213_album_c lower bound + 10 album_rxn00213_album_c upper bound + 10 album_rxn01629_album_c lower bound + 10 album_rxn01629_album_c upper bound + 10 album_rxn00777_album_c lower bound + 10 album_rxn00777_album_c upper bound + 10 album_rxn05164_album_c upper bound + 10 album_rxn13784_album_c upper bound + 10 album_rxn01740_album_c lower bound + 10 album_rxn01740_album_c upper bound + 10 album_rxn05533_album_c upper bound + 10 album_rxn00190_album_c upper bound + 10 album_rxn05327_album_c upper bound + 10 album_rxn04841_album_c lower bound + 10 album_rxn04841_album_c upper bound + 10 album_rxn08801_album_c lower bound + 10 album_rxn08801_album_c upper bound + 10 album_rxn00503_album_c lower bound + 10 album_rxn00503_album_c upper bound + 10 album_rxn00927_album_c lower bound + 10 album_rxn00927_album_c upper bound + 10 album_rxn04043_album_c lower bound + 10 album_rxn04043_album_c upper bound + 10 album_rxn00139_album_c upper bound + 10 album_rxn07261_album_c lower bound + 10 album_rxn07261_album_c upper bound + 10 album_rxn00920_album_c lower bound + 10 album_rxn00920_album_c upper bound + 10 album_rxn00790_album_c upper bound + 10 album_rxn03910_album_c lower bound + 10 album_rxn03910_album_c upper bound + 10 album_rxn00237_album_c lower bound + 10 album_rxn00237_album_c upper bound + 10 album_rxn01489_album_c upper bound + 10 album_rxn07100_album_c lower bound + 10 album_rxn07100_album_c upper bound + 10 album_rxn03540_album_c upper bound + 10 album_rxn08086_album_c upper bound + 10 album_rxn08311_album_c lower bound + 10 album_rxn08311_album_c upper bound + 10 album_rxn03175_album_c lower bound + 10 album_rxn03175_album_c upper bound + 10 album_rxn10264_album_c lower bound + 10 album_rxn10264_album_c upper bound + 10 album_rxn03421_album_c lower bound + 10 album_rxn03421_album_c upper bound + 10 album_rxn10227_album_c upper bound + 10 album_rxn01146_album_c lower bound + 10 album_rxn01146_album_c upper bound + 10 album_rxn05336_album_c lower bound + 10 album_rxn05336_album_c upper bound + 10 album_rxn09210_album_c upper bound + 10 album_rxn04712_album_c upper bound + 10 album_rxn00162_album_c upper bound + 10 album_rxn00285_album_c lower bound + 10 album_rxn00285_album_c upper bound + 10 album_rxn05371_album_c upper bound + 10 album_rxn00182_album_c lower bound + 10 album_rxn00182_album_c upper bound + 10 album_rxn05552_album_c upper bound + 10 album_rxn02181_album_c lower bound + 10 album_rxn02181_album_c upper bound + 10 album_rxn01119_album_c lower bound + 10 album_rxn01119_album_c upper bound + 10 album_rxn00532_album_c lower bound + 10 album_rxn00532_album_c upper bound + 10 album_rxn05172_album_c upper bound + 10 album_rxn00132_album_c upper bound + 10 album_rxn11724_album_c lower bound + 10 album_rxn11724_album_c upper bound + 10 album_rxn04052_album_c lower bound + 10 album_rxn04052_album_c upper bound + 10 album_rxn02819_album_c lower bound + 10 album_rxn02819_album_c upper bound + 10 album_rxn01479_album_c lower bound + 10 album_rxn01479_album_c upper bound + 10 album_rxn08615_album_c lower bound + 10 album_rxn08615_album_c upper bound + 10 album_rxn12850_album_c upper bound + 10 album_rxn08815_album_c lower bound + 10 album_rxn08815_album_c upper bound + 10 album_rxn00126_album_c upper bound + 10 album_rxn08712_album_c lower bound + 10 album_rxn08712_album_c upper bound + 10 album_rxn01015_album_c lower bound + 10 album_rxn01015_album_c upper bound + 10 album_rxn12844_album_c lower bound + 10 album_rxn12844_album_c upper bound + 10 album_rxn10216_album_c upper bound + 10 album_rxn08798_album_c upper bound + 10 album_rxn00058_album_c upper bound + 10 album_rxn05034_album_c lower bound + 10 album_rxn05034_album_c upper bound + 10 album_rxn08306_album_c lower bound + 10 album_rxn08306_album_c upper bound + 10 album_rxn08821_album_c lower bound + 10 album_rxn08821_album_c upper bound + 10 album_rxn00206_album_c upper bound + 10 album_rxn01871_album_c lower bound + 10 album_rxn01871_album_c upper bound + 10 album_rxn05340_album_c lower bound + 10 album_rxn05340_album_c upper bound + 10 album_rxn00405_album_c upper bound + 10 album_rxn04704_album_c lower bound + 10 album_rxn04704_album_c upper bound + 10 album_rxn01169_album_c upper bound + 10 album_rxn14301_album_c lower bound + 10 album_rxn14301_album_c upper bound + 10 album_rxn00299_album_c upper bound + 10 album_rxn08546_album_c upper bound + 10 album_rxn05389_album_c lower bound + 10 album_rxn05389_album_c upper bound + 10 album_rxn07230_album_c lower bound + 10 album_rxn07230_album_c upper bound + 10 album_rxn04737_album_c lower bound + 10 album_rxn04737_album_c upper bound + 10 album_rxn05735_album_c upper bound + 10 album_rxn03921_album_c lower bound + 10 album_rxn03921_album_c upper bound + 10 album_rxn02484_album_c lower bound + 10 album_rxn02484_album_c upper bound + 10 album_rxn02916_album_c upper bound + 10 album_rxn03618_album_c lower bound + 10 album_rxn03618_album_c upper bound + 10 album_rxn12639_album_c lower bound + 10 album_rxn12639_album_c upper bound + 10 album_rxn03159_album_c lower bound + 10 album_rxn03159_album_c upper bound + 10 album_rxn01000_album_c upper bound + 10 album_rxn00363_album_c upper bound + 10 album_rxn01462_album_c lower bound + 10 album_rxn01462_album_c upper bound + 10 album_rxn08128_album_c lower bound + 10 album_rxn08128_album_c upper bound + 10 album_rxn01281_album_c lower bound + 10 album_rxn01281_album_c upper bound + 10 album_rxn01670_album_c upper bound + 10 album_rxn12643_album_c upper bound + 10 album_rxn03484_album_c lower bound + 10 album_rxn03484_album_c upper bound + 10 album_rxn02334_album_c lower bound + 10 album_rxn02334_album_c upper bound + 10 album_rxn00321_album_c lower bound + 10 album_rxn00321_album_c upper bound + 10 album_rxn00786_album_c lower bound + 10 album_rxn00786_album_c upper bound + 10 album_rxn14054_album_c lower bound + 10 album_rxn14054_album_c upper bound + 10 album_rxn03012_album_c upper bound + 10 album_rxn10195_album_c lower bound + 10 album_rxn10195_album_c upper bound + 10 album_rxn03908_album_c upper bound + 10 album_rxn09197_album_c lower bound + 10 album_rxn09197_album_c upper bound + 10 album_rxn01100_album_c upper bound + 10 album_rxn00838_album_c upper bound + 10 album_rxn08707_album_c lower bound + 10 album_rxn08707_album_c upper bound + 10 album_rxn00102_album_c lower bound + 10 album_rxn00102_album_c upper bound + 10 album_rxn02283_album_c lower bound + 10 album_rxn02283_album_c upper bound + 10 album_rxn03287_album_c lower bound + 10 album_rxn03287_album_c upper bound + 10 album_rxn05396_album_c upper bound + 10 album_rxn00831_album_c upper bound + 10 album_rxn12634_album_c lower bound + 10 album_rxn12634_album_c upper bound + 10 album_rxn00883_album_c upper bound + 10 album_rxn01255_album_c upper bound + 10 album_rxn05872_album_c lower bound + 10 album_rxn05872_album_c upper bound + 10 album_rxn04727_album_c lower bound + 10 album_rxn04727_album_c upper bound + 10 album_rxn00776_album_c upper bound + 10 album_rxn05251_album_c upper bound + 10 album_rxn14089_album_c lower bound + 10 album_rxn14089_album_c upper bound + 10 album_rxn00214_album_c lower bound + 10 album_rxn00214_album_c upper bound + 10 album_rxn01211_album_c lower bound + 10 album_rxn01211_album_c upper bound + 10 album_rxn00527_album_c lower bound + 10 album_rxn00527_album_c upper bound + 10 album_rxn00095_album_c upper bound + 10 album_rxn12224_album_c upper bound + 10 album_rxn05322_album_c upper bound + 10 album_rxn12848_album_c upper bound + 10 album_rxn03537_album_c lower bound + 10 album_rxn03537_album_c upper bound + 10 album_rxn08804_album_c lower bound + 10 album_rxn08804_album_c upper bound + 10 album_rxn00966_album_c upper bound + 10 album_rxn13782_album_c upper bound + 10 album_rxn04270_album_c lower bound + 10 album_rxn04270_album_c upper bound + 10 album_rxn01654_album_c upper bound + 10 album_rxn05430_album_c lower bound + 10 album_rxn05430_album_c upper bound + 10 album_rxn06099_album_c lower bound + 10 album_rxn06099_album_c upper bound + 10 album_rxn11838_album_c lower bound + 10 album_rxn11838_album_c upper bound + 10 album_rxn01917_album_c upper bound + 10 album_rxn10236_album_c lower bound + 10 album_rxn10236_album_c upper bound + 10 album_rxn08527_album_c lower bound + 10 album_rxn08527_album_c upper bound + 10 album_rxn02011_album_c upper bound + 10 album_rxn08528_album_c lower bound + 10 album_rxn08528_album_c upper bound + 10 album_rxn01145_album_c upper bound + 10 album_rxn02548_album_c lower bound + 10 album_rxn02548_album_c upper bound + 10 album_rxn09205_album_c upper bound + 10 album_rxn05364_album_c lower bound + 10 album_rxn05364_album_c upper bound + 10 album_rxn09201_album_c lower bound + 10 album_rxn09201_album_c upper bound + 10 album_rxn03035_album_c lower bound + 10 album_rxn03035_album_c upper bound + 10 album_rxn02115_album_c lower bound + 10 album_rxn02115_album_c upper bound + 10 album_rxn10122_album_c upper bound + 10 album_rxn05547_album_c upper bound + 10 album_rxn11721_album_c lower bound + 10 album_rxn11721_album_c upper bound